Protein export - Xanthomonas citri pv. citri mf20
KEGG pathway xcf03060
Organism: Xanthomonas citri pv. citri mf20 (Prokaryotes > Bacteria > other Gammaproteobacteria > Xanthomonas)
Projected from a reference pathway through KEGG orthologs, so not all of it need apply to this organism.
Class: Genetic Information Processing > Folding, sorting and degradation

The protein export is the active transport of proteins from the cytoplasm to the exterior of the cell, or to the periplasmic compartment in Gram-negative bacteria. The sec dependent pathway is the general protein export system that transports newly synthesized proteins into or across the cell membrane. The translocation channel is formed from a conserved trimeric membrane protein complex, called the Sec61/SecY complex. The twin-arginine translocation (Tat) pathway is another protein transport system that transports folded proteins in bacteria, archaea, and chloroplasts. Many Tat systems comprise three functionally different membrane proteins, TatA, TatB, and TatC, but TatA and TatE seem to have overlapping functions, with TatA having by far the more important role.

Genes:
J172_01110: protein translocase subunit secY/sec61 alpha [K03076]
J172_01076: protein translocase subunit secE/sec61 gamma [K03073]
J172_02877: protein translocase subunit secG [K03075]
J172_02678: protein-export membrane protein, SecD/SecF family [K03072]
J172_02677: protein translocase subunit secF [K03074]
J172_02679: protein translocase subunit yajC [K03210]
J172_04546: protein translocase subunit yidC [K03217]
J172_00904: protein translocase subunit secA [K03070; EC 7.4.2.8]
J172_00329: protein translocase subunit secB [K03071]
J172_01422: signal recognition particle subunit FFH/SRP54 (srp54) [K03106; EC 3.6.5.4]
J172_01226: SRP_RNA [K01983]
J172_02724: signal recognition particle-docking protein FtsY [K03110]
J172_04391: twin arginine-targeting protein translocase, TatA/E family [K03116]
J172_04390: Sec-independent protein translocase TatB [K03117]
J172_04389: Sec-independent protein translocase TatC [K03118]
J172_01458: signal peptidase I [K03100; EC 3.4.21.89]
J172_01388: signal peptidase II [K03101; EC 3.4.23.36]
